# Cardiolipin Biosynthesis CL(18:1(11Z)/18:2(9Z,12Z)/20:4(8Z,11Z,14Z,17Z)/22:0) (SMP0099625, PW100648)

Organism: Drosophila melanogaster
Category: Metabolite Pathway / Metabolic

## Summary
Cardiolipin (CL) is an important component of the inner mitochondrial membrane where it constitutes about 20% of the total lipid composition. It is essential for the optimal function of numerous enzymes that are involved in mitochondrial energy metabolism (Wikipedia). Cardiolipin biosynthesis occurs mainly in the mitochondria, but there also exists an alternative synthesis route for CDP-diacylglycerol that takes place in the endoplasmic reticulum. This second route may supplement this pathway. All membrane-localized enzymes are coloured dark green in the image. First, dihydroxyacetone phosphate (or glycerone phosphate) from glycolysis is used by the cytosolic enzyme glycerol-3-phosphate dehydrogenase [NAD(+)] to synthesize sn-glycerol 3-phosphate. Second, the mitochondrial outer membrane enzyme glycerol-3-phosphate acyltransferase esterifies an acyl-group to the sn-1 position of sn-glycerol 3-phosphate to form 1-acyl-sn-glycerol 3-phosphate (lysophosphatidic acid or LPA). Third, the enzyme 1-acyl-sn-glycerol-3-phosphate acyltransferase converts LPA into phosphatidic acid (PA or 1,2-diacyl-sn-glycerol 3-phosphate) by esterifying an acyl-group to the sn-2 position of the glycerol backbone. PA is then transferred to the inner mitochondrial membrane to continue cardiolipin synthesis. Fourth, magnesium-dependent phosphatidate cytidylyltransferase catalyzes the conversion of PA into CDP-diacylglycerol. Fifth, CDP-diacylglycerol--glycerol-3-phosphate 3-phosphatidyltransferase synthesizes phosphatidylglycerophosphate (PGP). Sixth, phosphatidylglycerophosphatase and protein-tyrosine phosphatase dephosphorylates PGP to form phosphatidylglycerol (PG). Last, cardiolipin synthase catalyzes the synthesis of cardiolipin by transferring a phosphatidyl group from a second CDP-diacylglycerol to PG. It requires a divalent metal cation cofactor.

## Proteins
Phosphatidate cytidylyltransferase (CdsA-RA, B6IDT4); BcDNA.GH07066 (mino, Q9Y137); 1-acyl-sn-glycerol-3-phosphate acyltransferase (Agpat1, Q9VYJ4); Glycerol-3-phosphate dehydrogenase [NAD(+)], cytoplasmic (Gpdh, Q9VML0); CDP-diacylglycerol--glycerol-3-phosphate 3-phosphatidyltransferase (PL D, Q9VE36); Phosphatidylglycerophosphatase and protein-tyrosine phosphatase 1 (PTPMT1, Q9VCI6); Probable cardiolipin synthase (CMP-forming) (CLS, Q9VBN4)

## Metabolites
CDP-DG(18:1(11Z)/18:2(9Z,12Z)); CDP-DG(20:4(8Z,11Z,14Z,17Z)/22:0); CL(18:1(11Z)/18:2(9Z,12Z)/20:4(8Z,11Z,14Z,17Z)/22:0); Coenzyme A; Cytidine monophosphate; Cytidine triphosphate; Dihydroxyacetone phosphate; Glycerol 3-phosphate; Hydrogen Ion; LPA(18:1(11Z)/0:0); Linoleoyl-CoA; NAD; NADH; PA(18:1(11Z)/18:2(9Z,12Z)); PG(18:1(11Z)/18:2(9Z,12Z)); PGP(18:1(11Z)/18:2(9Z,12Z)); Phosphate; Pyrophosphate; Water; cis-Vaccenoyl-CoA

## Steps
1. NADH + Dihydroxyacetone phosphate + Hydrogen Ion => NAD + Glycerol 3-phosphate; catalysed by Glycerol-3-phosphate dehydrogenase [NAD(+)], cytoplasmic (Gpdh)
2. Glycerol 3-phosphate + cis-Vaccenoyl-CoA => Coenzyme A + LPA(18:1(11Z)/0:0); catalysed by BcDNA.GH07066 (mino)
3. Linoleoyl-CoA + LPA(18:1(11Z)/0:0) => Coenzyme A + PA(18:1(11Z)/18:2(9Z,12Z)); catalysed by 1-acyl-sn-glycerol-3-phosphate acyltransferase (Agpat1)
4. Transport: PA(18:1(11Z)/18:2(9Z,12Z)) [Mitochondrial Outer Membrane] => PA(18:1(11Z)/18:2(9Z,12Z)) [Mitochondrial Inner Membrane]
5. PA(18:1(11Z)/18:2(9Z,12Z)) + Cytidine triphosphate => CDP-DG(18:1(11Z)/18:2(9Z,12Z)) + Pyrophosphate; catalysed by Phosphatidate cytidylyltransferase (CdsA-RA); EC 2.7.7.41
6. CDP-DG(18:1(11Z)/18:2(9Z,12Z)) + Glycerol 3-phosphate => Cytidine monophosphate + PGP(18:1(11Z)/18:2(9Z,12Z)); catalysed by CDP-diacylglycerol--glycerol-3-phosphate 3-phosphatidyltransferase (PL D); EC 2.7.8.5
7. PGP(18:1(11Z)/18:2(9Z,12Z)) + Water => PG(18:1(11Z)/18:2(9Z,12Z)) + Phosphate; catalysed by Phosphatidylglycerophosphatase and protein-tyrosine phosphatase 1 (PTPMT1)
8. CDP-DG(20:4(8Z,11Z,14Z,17Z)/22:0) + PG(18:1(11Z)/18:2(9Z,12Z)) => Cytidine monophosphate + CL(18:1(11Z)/18:2(9Z,12Z)/20:4(8Z,11Z,14Z,17Z)/22:0); catalysed by Probable cardiolipin synthase (CMP-forming) (CLS)

## Linked pathways
Glycolysis via Dihydroxyacetone phosphate

## References
PMID 21676256, PMID 22409430, PMID 21985965, PMID 10731132, PMID 12537568, PMID 12537572